Citrate cycle (TCA cycle) in an organism or community that the file does not name
Subsystem of Model Exported from COBRA Toolbox (jensenlab/BacterAI), a genome-scale metabolic model of an organism or community that the file does not name. It holds 5 reactions and 4 genes.
The model file names no subsystems; reactions are grouped by the subsystem or pathway that their identifiers have in BiGG, VMH, KEGG or MetaCyc, so a group may be only a fragment of its pathway.

1. Citrate oxaloacetate-lyase ((pro-3S)-CH2COO- -> acetyl-CoA), EC 2.3.3.1
   H2O + Acetyl-CoA + Oxaloacetate => CoA + H+ + Citrate  (cytosol)
   Genes: SMU_671

2. citrate hydro-lyase, EC 4.2.1.3
   Citrate <=> H2O + cis-Aconitate  (cytosol)
   Genes: SMU_670

3. isocitrate hydro-lyase, EC 4.2.1.3
   H2O + cis-Aconitate <=> Isocitrate  (cytosol)
   Genes: SMU_670

4. Succinate:ubiquinone oxidoreductase, EC 1.3.5.4
   Fumarate + FMNH2 <=> Succinate + FMN + H+  (cytosol)
   Genes: SMU_180

5. Succinate:CoA ligase (ADP-forming), EC 6.2.1.5
   ATP + CoA + Succinate => ADP + Phosphate + Succinyl-CoA  (cytosol)
   Genes: SMU_Gap5

Genes: SMU_671, SMU_670, SMU_180, SMU_Gap5